Path2Models BMID000000140949: Zeatin biosynthesis
Organism: Anaerolinea thermophila (strain DSM 14523 / JCM 11388 / NBRC 100420 / UNI-1)
1 reaction and 1 gene.
The model assigns no subsystems; reactions are grouped by the KEGG pathway of their KEGG reaction, so a group may be only a fragment of its pathway. Arrows are two-way because the pipeline did not curate directions.

1. delta2-isopentenyl-diphosphate:tRNA isopentenyltransferase (MNXR59223_i), EC 2.5.1.75, 2.5.1.8
   Dimethylallyl diphosphate + polynucleotide <=> diphosphate(3-) + tRNA containing 6-isopentenyladenosine  (intracellular)
   Genes: ANT_20910
   KEGG R01122